Cofactor and Prosthetic Group Biosynthesis in Escherichia coli str. K-12 substr. MG1655
Subsystem of EC_iCH360 (marco-corrao/iCH360), a genome-scale metabolic model of Escherichia coli str. K-12 substr. MG1655. It holds 4 reactions and 3 genes.
The model file names no subsystems; reactions are grouped by the subsystem or pathway that their identifiers have in BiGG, VMH, KEGG or MetaCyc, so a group may be only a fragment of its pathway.

1. Glutathione oxidoreductase, EC 1.8.1.7
   Oxidized glutathione [cytosol] + H+ [cytosol] + NADPH [cytosol] + 0.00736035 enzyme pool pseudometabolite [extracellular space] → 2 Reduced glutathione [cytosol] + NADP+ [cytosol]
   Genes: gor [b3500]

2. Glutathione oxidoreductase, EC 1.8.1.7
   2 Reduced glutathione [cytosol] + NADP+ [cytosol] + 0.010977 enzyme pool pseudometabolite [extracellular space] → Oxidized glutathione [cytosol] + H+ [cytosol] + NADPH [cytosol]
   Genes: gor [b3500]

3. Dihydrofolate reductase, EC 1.5.1.3
   7,8-Dihydrofolate [cytosol] + H+ [cytosol] + NADPH [cytosol] + 0.00231195 enzyme pool pseudometabolite [extracellular space] → NADP+ [cytosol] + 5,6,7,8-Tetrahydrofolate [cytosol]
   Genes: folM [b1606] or folA [b0048]

4. Dihydrofolate reductase, EC 1.5.1.3
   NADP+ [cytosol] + 5,6,7,8-Tetrahydrofolate [cytosol] + 0.00378995 enzyme pool pseudometabolite [extracellular space] → 7,8-Dihydrofolate [cytosol] + H+ [cytosol] + NADPH [cytosol]
   Genes: folM [b1606] or folA [b0048]

Genes: gor, folM, folA